One subsystem of AGORA2 Acinetobacter baumannii AB307 0294, a genome-scale metabolic model of Acinetobacter baumannii AB307 0294, version 2.01: 9 reactions and 16 genes.

1. Alanine Racemase, EC 5.1.1.1
   L-alanine ⇌ D-alanine  (cytosol)
   Genes: 557600.4.1236.peg or 557600.4.3301.peg
   Rhea 20252; KEGG R00401; MetaNetX MNXR95693

2. D-alanine--D-alanine ligase (EC 6.3.2.4)
   2 D-alanine + ATP → ADP + D-Alanyl-D-alanine + H+ + phosphate  (cytosol)
   MetaNetX MNXR614

3. D-Amino acid dehydrogenase, EC 1.4.99.1
   D-alanine + FAD + H2O → FADH2 + Ammonium + Pyruvate  (cytosol)
   Genes: ABBFA_RS16985 or ABBFA_RS07255
   MetaNetX MNXR82105

4. Argininosuccinate Lyase, EC 4.3.2.1
   N(omega)-(L-Arginino)succinate ⇌ L-arginine + Fumarate  (cytosol)
   Genes: 557600.4.3161_26.peg or 557600.4.975_25.peg
   Rhea 24023; KEGG R01086; MetaNetX MNXR95948

5. Argininosuccinate Synthase, EC 6.3.4.5
   L-aspartate + ATP + L-citrulline → AMP + N(omega)-(L-Arginino)succinate + H+ + Diphosphate  (cytosol)
   Genes: 557600.4.2382_23.peg
   Rhea 10935; KEGG R01954; MetaNetX MNXR95949

6. Asparagine Synthase (Glutamine-Hydrolysing), EC 6.3.5.4
   L-aspartate + ATP + L-glutamine + H2O → AMP + L-asparagine + L-glutamate + H+ + Diphosphate  (cytosol)
   Rhea 12231; KEGG R00578; MetaNetX MNXR96059

7. L-Asparagine Amidohydrolase / Cyanoamino Acid Metabolism / Nitrogen Metabolism Ec:3.5.1.1 Ec:3.5.1.38
   L-asparagine + H2O → L-aspartate + Ammonium  (cytosol)
   Genes: 557600.4.1946_15.peg or 557600.4.3007_16.peg
   MetaNetX MNXR81754

8. L-aspartase, EC 4.3.1.1
   L-aspartate → Fumarate + Ammonium  (cytosol)
   Genes: ABBFA_RS08755
   Rhea 16604; KEGG R00490; MetaNetX MNXR96099

9. Aspartate Transaminase, EC 2.6.1.1
   2-Oxoglutarate + L-aspartate ⇌ L-glutamate + Oxaloacetate  (cytosol)
   Genes: 557600.4.106.peg or 557600.4.1100.peg or 557600.4.1395.peg or 557600.4.1994.peg or 557600.4.3203.peg or 557600.4.40.peg
   Rhea 21827; KEGG R00355; MetaNetX MNXR96079

Subsystem: Alanine and aspartate metabolism